Lactobacillus agilis strain UMNLA3 (Tjmoutinho/Lactobacillus): genome-scale metabolic model of Ligilactobacillus agilis
File 1601.12.xml in the GitHub repository Tjmoutinho/Lactobacillus.

The model has 1026 reactions, 1083 metabolites and 506 genes. Metabolites by compartment: cytosol 1000, extracellular 83.
The model file names no subsystems; reactions are grouped by the subsystem or pathway that their identifiers have in BiGG, VMH, KEGG or MetaCyc, so a group may be only a fragment of its pathway.

Subsystems (reactions, genes):
- Reactions with no subsystem: 273, 206
- Transport: 88, 61
- Exchange and demand reactions: 84, 0
- Purine metabolism: 53, 37
- Pyrimidine metabolism: 43, 35
- Glycolysis / Gluconeogenesis: 22, 30
- Arginine and proline metabolism: 18, 15
- Fatty acid biosynthesis: 18, 5
- Galactose metabolism: 17, 15
- Glycine, serine and threonine metabolism: 15, 20
- Amino sugar and nucleotide sugar metabolism: 14, 16
- Porphyrin and chlorophyll metabolism: 14, 1
- Pentose phosphate pathway: 14, 17
- Histidine metabolism: 13, 12
- Nicotinate and nicotinamide metabolism: 12, 9
- Pantothenate and CoA biosynthesis: 11, 6
- Alanine, aspartate and glutamate metabolism: 11, 15
- Cysteine and methionine metabolism: 11, 10
- Biosynthesis of unsaturated fatty acids: 10, 1
- One carbon pool by folate: 10, 6
- Starch and sucrose metabolism: 9, 9
- Pentose and glucuronate interconversions: 9, 11
- Glycerophospholipid metabolism: 9, 10
- Terpenoid backbone biosynthesis: 9, 8
- Ubiquinone and other terpenoid-quinone biosynthesis: 9, 9
- Propanoate metabolism: 8, 10
- Fructose and mannose metabolism: 8, 8
- Peptidoglycan biosynthesis: 7, 5
- Streptomycin biosynthesis: 7, 9
- Lysine biosynthesis: 7, 4
- Vitamin B6 metabolism: 7, 5
- Fatty acid elongation: 7, 2
- Pyruvate metabolism: 7, 10
- Naphthalene degradation: 7, 4
- Citrate cycle (TCA cycle): 6, 3
- Primary bile acid biosynthesis: 6, 4
- Anthocyanin biosynthesis: 6, 1
- Phenylalanine, tyrosine and tryptophan biosynthesis: 5, 4
- Folate biosynthesis: 4, 3
- Glutathione metabolism: 4, 4
- Glycerolipid metabolism: 4, 7
- Atrazine degradation: 4, 3
- Retinol metabolism: 4, 4
- Glyoxylate and dicarboxylate metabolism: 4, 3
- Carbon fixation in photosynthetic organisms: 4, 4
- Valine, leucine and isoleucine degradation: 4, 2
- Thiamine metabolism: 4, 4
- Sphingolipid metabolism: 3, 2
- Methane metabolism: 3, 6
- Ascorbate and aldarate metabolism: 3, 4
- Taurine and hypotaurine metabolism: 3, 6
- Geraniol degradation: 3, 1
- D-Alanine metabolism: 3, 2
- Butanoate metabolism: 3, 2
- Chloroalkane and chloroalkene degradation: 3, 4
- Drug metabolism - cytochrome P450: 3, 3
- D-Glutamine and D-glutamate metabolism: 3, 3
- Limonene and pinene degradation: 2, 1
- glycerol-3-phosphate to cytochrome bo oxidase electron transfer: 2, 1
- beta-Alanine metabolism: 2, 2
- Inositol phosphate metabolism: 2, 1
- Phenylalanine metabolism: 2, 3
- Fatty Acid Degradation: 2, 4
- Steroid biosynthesis: 2, 1
- Riboflavin metabolism: 2, 1
- Ether lipid metabolism: 2, 1
- Polycyclic aromatic hydrocarbon degradation: 2, 1
- Lysine degradation: 2, 1
- Tryptophan metabolism: 2, 1
- Carotenoid biosynthesis: 2, 5
- Glycosphingolipid biosynthesis - ganglio series: 2, 2
- Benzoate degradation: 2, 1
- Drug metabolism - other enzymes: 2, 2
- superpathway of chorismate metabolism: 2, 0
- S-adenosyl-L-methionine cycle I: 1, 2
- superpathway of purines degradation in plants: 1, 1
- (aminomethyl)phosphonate degradation: 1, 1
- Phosphonate and phosphinate metabolism: 1, 1
- pyruvate fermentation to opines: 1, 1
- L-proline biosynthesis II (from arginine): 1, 2
- poly(ribitol phosphate) wall teichoic acid biosynthesis I (B. subtilis): 1, 1
- fructan biosynthesis: 1, 1
- glycerol degradation I: 1, 3
- citrate lyase activation: 1, 1
- Butirosin and neomycin biosynthesis: 1, 1
- Clavulanic acid biosynthesis: 1, 2
- Synthesis and degradation of ketone bodies: 1, 1
- Lipoic acid metabolism: 1, 1
- succinoglycan biosynthesis: 1, 1
- Flavone and flavonol biosynthesis: 1, 1
- rubber biosynthesis: 1, 1
- Nitrogen metabolism: 1, 1
- sophoraflavanone G biosynthesis: 1, 1
- glycerol degradation V: 1, 3
- heterolactic fermentation: 1, 1
- ATP biosynthesis: 1, 5
- Lipopolysaccharide biosynthesis: 1, 1
- superpathway of methylglyoxal degradation: 1, 2
- aerobic respiration I (cytochrome c): 1, 3
- dibenzothiophene desulfurization: 1, 1
- lactose degradation II: 1, 1
- Cyanoamino acid metabolism: 1, 1
- Metabolism of xenobiotics by cytochrome P450: 1, 3
- L-methionine salvage from L-homocysteine: 1, 1
- L-lysine biosynthesis V: 1, 1
- Sesquiterpenoid and triterpenoid biosynthesis: 1, 1
- C5-Branched dibasic acid metabolism: 1, 1
- Tyrosine metabolism: 1, 3
- sedoheptulose bisphosphate bypass: 1, 3
- Polyketide sugar unit biosynthesis: 1, 1
- pentose phosphate pathway (oxidative branch) I: 1, 1
- 2'-deoxymugineic acid phytosiderophore biosynthesis: 1, 1
- superpathway of pentose and pentitol degradation: 1, 1
- L-leucine degradation I: 1, 0
- L-isoleucine degradation I: 1, 0
- enterobacterial common antigen biosynthesis: 1, 0

Biomass reaction GramPositiveBiomass auto biomass: 41.2914 ATP + 0.00793966 NAD + 0.00793966 NADP + 0.00793966 CoA + 0.00793966 FAD + 0.00793966 Pyridoxal phosphate + 0.00793966 S-Adenosyl-L-methionine + 0.261005 L-Glutamate + 0.00793966 Heme + 0.00793966 Mn2+ + 0.409331 Glycine + 0.00793966 Zn2+ + 0.267561 L-Alanine + 0.0424026 GTP + 0.323695 L-Lysine + 0.148326 L-Aspartate + 0.00793966 GSH + 0.00793966 Sulfate + 0.193398 L-Arginine + 0.0261242 CTP + 0.261005 L-Glutamine + 0.216753 L-Serine + 0.00793966 TPP + 0.00793966 Cu2+ + 0.113498 L-Methionine + 0.0282247 UTP + 0.00793966 Ca2+ + 0.0544956 L-Tryptophan + 0.176189 L-Phenylalanine + 41.257 H+ + 0.11104 L-Tyrosine + 0.056954 L-Cysteine + 0.00793966 Tetrahydrofolate + 0.00793966 Cl- + 0.34746 L-Leucine + 0.0157626 dATP + 0.00793966 Putrescine + 0.0819482 L-Histidine + 0.161028 L-Proline + 0.148326 L-Asparagine + 0.00793966 Co2+ + 0.307716 L-Valine + 0.186842 L-Threonine + 0.00793966 Calomide + 0.00793966 10-Formyltetrahydrofolate + 0.00793966 K+ + 0.00793966 Riboflavin + 0.0111131 dGTP + 0.00793966 Mg + 0.00793966 Spermidine + 0.270429 L-Isoleucine + 0.00793966 5-Methyltetrahydrofolate + 0.0111131 dCTP + 0.0157626 TTP + 0.00793966 Siroheme + 0.00180606 Bactoprenyl diphosphate + 0.00793966 Fe2+ + 0.00793966 fe3 + 0.00180606 tcam + 0.00793966 ACP + 0.00793966 2-Demethylmenaquinone 8 + 0.00793966 Menaquinone 8 + 0.00858713 phosphatidylethanolamine dioctadecanoyl + 0.00858713 Phosphatidylglycerol dioctadecanoyl + 0.00793966 Ubiquinone-8 + 0.00180606 Peptidoglycan polymer (n subunits) + 0.00180606 glycerol teichoic acid (n=45), linked, unsubstituted + 0.00180606 glycerol teichoic acid (n=45), linked, D-ala substituted + 0.00180606 glycerol teichoic acid (n=45), linked, glucose substituted + 0.00858713 Diisoheptadecanoylphosphatidylethanolamine + 0.00858713 Dianteisoheptadecanoylphosphatidylethanolamine + 0.00858713 Diisoheptadecanoylphosphatidylglycerol + 0.00858713 Dianteisoheptadecanoylphosphatidylglycerol + 0.00180606 Stearoyllipoteichoic acid (n=24), linked, unsubstituted + 0.00180606 Isoheptadecanoyllipoteichoic acid (n=24), linked, unsubstituted + 0.00180606 Anteisoheptadecanoyllipoteichoic acid (n=24), linked, unsubstituted + 0.00180606 Stearoyllipoteichoic acid (n=24), linked, glucose substituted + 0.00180606 Isoheptadecanoyllipoteichoic acid (n=24), linked, glucose substituted + 0.00180606 Anteisoheptadecanoyllipoteichoic acid (n=24), linked, glucose substituted + 0.00180606 Stearoyllipoteichoic acid (n=24), linked, N-acetyl-D-glucosamine + 0.00180606 Isoheptadecanoyllipoteichoic acid (n=24), linked, N-acetyl-D-glucosamine + 0.00180606 Anteisoheptadecanoyllipoteichoic acid (n=24), linked, N-acetyl-D-glucosamine + 0.00180606 Stearoyllipoteichoic acid (n=24), linked, D-alanine substituted + 0.00180606 Isoheptadecanoyllipoteichoic acid (n=24), linked, D-alanine substituted + 0.00180606 Anteisoheptadecanoyllipoteichoic acid (n=24), linked, D-alanine substituted + 0.00858713 Stearoylcardiolipin (B. subtilis) + 0.00858713 Isoheptadecanoylcardiolipin (B. subtilis) + 0.00858713 Anteisoheptadecanoylcardiolipin (B. subtilis) + Protein biosynthesis + DNA replication + RNA transcription => 45.354 H2O + 41.257 ADP + 41.2491 Phosphate + 0.184898 PPi + 0.00793966 Dimethylbenzimidazole + 0.00793966 Cobinamide + Biomass + 0.00793966 apo-ACP + 0.00722423 Peptidoglycan polymer (n-1 subunits)